Transport, periplasmatic in Salmonella enterica subsp enterica serovar Newport str CVM 22425 (part 1 of 2)
Subsystem of AGORA2 Salmonella enterica subsp enterica serovar Newport str CVM 22425, a genome-scale metabolic model of Salmonella enterica subsp enterica serovar Newport str CVM 22425, version 2.01. It holds 441 reactions.

1. (S)-propane-1,2-diol diffusion extracellular to periplasm
   (S)-propane-1,2-diol [extracellular space] <-> (S)-propane-1,2-diol [periplasm]

2. S-Propane-1,2-diol facilitated transport, periplasmatic
   (S)-propane-1,2-diol [periplasm] <-> (S)-propane-1,2-diol [cytosol]

3. 1,5-Diaminopentane diffusion extracellular to periplasm
   1,5-Diaminopentane [extracellular space] <-> 1,5-Diaminopentane [periplasm]

4. Lysine/Cadaverine antiporter, periplasmatic
   1,5-Diaminopentane [cytosol] + proton [periplasm] + L-lysine [periplasm] <-> 1,5-Diaminopentane [periplasm] + proton [cytosol] + L-lysine [cytosol]

5. L-lysine reversible transport via proton symport, periplasmatic
   proton [periplasm] + L-lysine [periplasm] <-> proton [cytosol] + L-lysine [cytosol]

6. L-lysine transport out via proton antiport (cytoplasm to extracellular), periplasmatic
   proton [periplasm] + L-lysine [cytosol] -> proton [cytosol] + L-lysine [periplasm]

7. L-lysine diffusion extracellular to periplasm
   L-lysine [extracellular space] <-> L-lysine [periplasm]

8. 1,5-Diaminopentane (cadaverine) export, periplasmatic
   1,5-Diaminopentane [cytosol] -> 1,5-Diaminopentane [periplasm]

9. 2-Dehydro-3-deoxy-D-gluconate diffusion extracellular to periplasm
   2-Dehydro-3-deoxy-D-gluconate [extracellular space] <-> 2-Dehydro-3-deoxy-D-gluconate [periplasm]

10. 2-dehydro-3-deoxy-D-gluconate transport via proton symport, reversible, periplasmatic
   2-Dehydro-3-deoxy-D-gluconate [periplasm] + proton [periplasm] <-> 2-Dehydro-3-deoxy-D-gluconate [cytosol] + proton [cytosol]

11. 2-Demethylmenaquinone 8 diffusion extracellular to periplasm
   2-Demethylmenaquinone 8 [extracellular space] <-> 2-Demethylmenaquinone 8 [periplasm]

12. 2-Demethylmenaquinone 8 uptake via ABC transporter, periplasmatic
   2-Demethylmenaquinone 8 [periplasm] + ATP [cytosol] + Water [cytosol] -> 2-Demethylmenaquinone 8 [cytosol] + ADP [cytosol] + proton [cytosol] + hydrogenphosphate [cytosol]

13. (3,4-dihydroxyphenyl)acetate diffusion extracellular to periplasm
   (3,4-dihydroxyphenyl)acetate [extracellular space] <-> (3,4-dihydroxyphenyl)acetate [periplasm]

14. (3,4-dihydroxyphenyl)acetate transport in via proton symport reversible, periplasmatic
   (3,4-dihydroxyphenyl)acetate [periplasm] + proton [periplasm] <-> (3,4-dihydroxyphenyl)acetate [cytosol] + proton [cytosol]

15. L-dopa diffusion extracellular to periplasm
   L-dopa [extracellular space] <-> L-dopa [periplasm]

16. L-Dopa/Dopamine antiport, periplasmatic
   L-dopa [periplasm] + Dopamine [cytosol] <-> L-dopa [cytosol] + Dopamine [periplasm]

17. Dopamine diffusion extracellular to periplasm
   Dopamine [extracellular space] <-> Dopamine [periplasm]

18. 3-Hydroxyphenylacetate diffusion extracellular to periplasm
   3-Hydroxyphenylacetate [extracellular space] <-> 3-Hydroxyphenylacetate [periplasm]

19. 3-Hydroxyphenylacetate transport in via proton symport reversible, periplasmatic
   3-Hydroxyphenylacetate [periplasm] + proton [periplasm] <-> 3-Hydroxyphenylacetate [cytosol] + proton [cytosol]

20. 4-Aminobutanoate diffusion extracellular to periplasm
   4-Aminobutanoate [extracellular space] <-> 4-Aminobutanoate [periplasm]

21. Transport of 4-Aminobutyrate  via Proton Symport, Reversible, periplasmatic
   4-Aminobutanoate [periplasm] + proton [periplasm] <-> 4-Aminobutanoate [cytosol] + proton [cytosol]

22. (4-hydroxyphenyl)acetaldehyde diffusion extracellular to periplasm
   (4-hydroxyphenyl)acetaldehyde [extracellular space] <-> (4-hydroxyphenyl)acetaldehyde [periplasm]

23. (4-hydroxyphenyl)acetaldehyde transport in via proton symport reversible, periplasmatic
   (4-hydroxyphenyl)acetaldehyde [periplasm] + proton [periplasm] <-> (4-hydroxyphenyl)acetaldehyde [cytosol] + proton [cytosol]

24. 5-aminosalicylic acid (Mesalamine) diffusion extracellular to periplasm
   5-Aminosalicylic Acid (Mesalamine) [extracellular space] <-> 5-Aminosalicylic Acid (Mesalamine) [periplasm]

25. 5-aminosalicylic acid permease, periplasmatic
   5-Aminosalicylic Acid (Mesalamine) [periplasm] <-> 5-Aminosalicylic Acid (Mesalamine) [cytosol]

26. 5-Fluorouracil diffusion extracellular to periplasm
   5-Fluorouracil [extracellular space] <-> 5-Fluorouracil [periplasm]

27. 5-Fluorouracil transport via Faciliated Diffusion, periplasmatic
   5-Fluorouracil [periplasm] <-> 5-Fluorouracil [cytosol]

28. 7-Aminoclonazepam diffusion extracellular to periplasm
   7-Aminoclonazepam [extracellular space] <-> 7-Aminoclonazepam [periplasm]

29. N-Acetyl-5-Aminosalicylic Acid permease, periplasmatic
   N-Acetyl-5-Aminosalicylic Acid [cytosol] <-> N-Acetyl-5-Aminosalicylic Acid [periplasm]

30. N-Acetyl-5-Aminosalicylic Acid diffusion extracellular to periplasm
   N-Acetyl-5-Aminosalicylic Acid [extracellular space] <-> N-Acetyl-5-Aminosalicylic Acid [periplasm]

31. acetaldehyde diffusion extracellular to periplasm
   Acetaldehyde [extracellular space] <-> Acetaldehyde [periplasm]

32. Acetaldehyde Reversible Transport, periplasmatic
   Acetaldehyde [periplasm] <-> Acetaldehyde [cytosol]

33. N-acetyl-D-glucosamine diffusion extracellular to periplasm
   N-acetyl-D-glucosamine [extracellular space] <-> N-acetyl-D-glucosamine [periplasm]

34. N-acetylglucosamine transport via proton symport irreversible, periplasmatic
   N-acetyl-D-glucosamine [periplasm] + proton [periplasm] -> N-acetyl-D-glucosamine [cytosol] + proton [cytosol]

35. N-Acetyl-D-glucosamine transport via PEP:Pyr PTS, periplasmatic
   N-acetyl-D-glucosamine [periplasm] + Phosphoenolpyruvate [cytosol] -> N-acetyl-D-glucosamine 6-phosphate(2-) [cytosol] + Pyruvate [cytosol]

36. Transport of Pyruvate Reversible via Proton Symport, periplasmatic
   proton [periplasm] + Pyruvate [periplasm] <-> proton [cytosol] + Pyruvate [cytosol]

37. N-Acetylisoniazid permease, periplasmatic
   N-Acetylisoniazid [cytosol] <-> N-Acetylisoniazid [periplasm]

38. N-Acetylisoniazid diffusion extracellular to periplasm
   N-Acetylisoniazid [extracellular space] <-> N-Acetylisoniazid [periplasm]

39. N-acetylneuraminate diffusion extracellular to periplasm
   N-acetylneuraminate [extracellular space] <-> N-acetylneuraminate [periplasm]

40. N-acetylneuraminic acid uptake via ABC transporter, periplasmatic
   N-acetylneuraminate [periplasm] + ATP [cytosol] + Water [cytosol] -> N-acetylneuraminate [cytosol] + ADP [cytosol] + proton [cytosol] + hydrogenphosphate [cytosol]

41. acetate diffusion extracellular to periplasm
   Acetate [extracellular space] <-> Acetate [periplasm]

42. acetate transporter, periplasmatic
   Acetate [periplasm] <-> Acetate [cytosol]

43. Adenine diffusion extracellular to periplasm
   Adenine [extracellular space] <-> Adenine [periplasm]

44. Adenosine diffusion extracellular to periplasm
   Adenosine [extracellular space] <-> Adenosine [periplasm]

45. Adenosine Transport Cnt3, periplasmatic
   Adenosine [periplasm] + proton [periplasm] <-> Adenosine [cytosol] + proton [cytosol]

46. Adenosylcobalamin diffusion extracellular to periplasm
   Adenosylcobalamin [extracellular space] <-> Adenosylcobalamin [periplasm]

47. Adenosylcobalamin transport via ABC system, periplasmatic
   Adenosylcobalamin [periplasm] + ATP [cytosol] + Water [cytosol] -> Adenosylcobalamin [cytosol] + ADP [cytosol] + proton [cytosol] + hydrogenphosphate [cytosol]

48. Release of B12 by SIMPle Diffusion, periplasmatic
   Adenosylcobalamin [cytosol] -> Adenosylcobalamin [periplasm]

49. 2-Oxoglutarate diffusion extracellular to periplasm
   2-Oxoglutarate [extracellular space] <-> 2-Oxoglutarate [periplasm]

50. 2-oxoglutarate reversible transport via symport, periplasmatic
   2-Oxoglutarate [periplasm] + proton [periplasm] <-> 2-Oxoglutarate [cytosol] + proton [cytosol]

51. L-alanyl-L-aspartate diffusion extracellular to periplasm
   L-alanyl-L-aspartate [extracellular space] <-> L-alanyl-L-aspartate [periplasm]

52. L-alanyl-L-aspartate transport via ABC system, periplasmatic
   L-alanyl-L-aspartate [periplasm] + ATP [cytosol] + Water [cytosol] -> ADP [cytosol] + L-alanyl-L-aspartate [cytosol] + proton [cytosol] + hydrogenphosphate [cytosol]

53. L-alanyl-L-glutamine diffusion extracellular to periplasm
   L-alanyl-L-glutamine [extracellular space] <-> L-alanyl-L-glutamine [periplasm]

54. L-alanyl-L-glutamine transport via ABC system, periplasmatic
   L-alanyl-L-glutamine [periplasm] + ATP [cytosol] + Water [cytosol] -> ADP [cytosol] + L-alanyl-L-glutamine [cytosol] + proton [cytosol] + hydrogenphosphate [cytosol]

55. L-alanyl-L-glutamate diffusion extracellular to periplasm
   L-alanyl-L-glutamate [extracellular space] <-> L-alanyl-L-glutamate [periplasm]

56. L-alanyl-L-glutamate transport via ABC system, periplasmatic
   L-alanyl-L-glutamate [periplasm] + ATP [cytosol] + Water [cytosol] -> ADP [cytosol] + L-alanyl-L-glutamate [cytosol] + proton [cytosol] + hydrogenphosphate [cytosol]

57. L-alanylglycine diffusion extracellular to periplasm
   L-alanylglycine [extracellular space] <-> L-alanylglycine [periplasm]

58. L-alanylglycine transport via ABC system, periplasmatic
   L-alanylglycine [periplasm] + ATP [cytosol] + Water [cytosol] -> ADP [cytosol] + L-alanylglycine [cytosol] + proton [cytosol] + hydrogenphosphate [cytosol]

59. L-alanyl-L-histidine diffusion extracellular to periplasm
   L-alanyl-L-histidine [extracellular space] <-> L-alanyl-L-histidine [periplasm]

60. L-alanyl-L-histidine transport via ABC system, periplasmatic
   L-alanyl-L-histidine [periplasm] + ATP [cytosol] + Water [cytosol] -> ADP [cytosol] + L-alanyl-L-histidine [cytosol] + proton [cytosol] + hydrogenphosphate [cytosol]

61. L-alanyl-L-leucine diffusion extracellular to periplasm
   L-alanyl-L-leucine [extracellular space] <-> L-alanyl-L-leucine [periplasm]

62. L-alanyl-L-leucine transport via ABC system, periplasmatic
   L-alanyl-L-leucine [periplasm] + ATP [cytosol] + Water [cytosol] -> ADP [cytosol] + L-alanyl-L-leucine [cytosol] + proton [cytosol] + hydrogenphosphate [cytosol]

63. L-alanyl-L-threonine diffusion extracellular to periplasm
   L-alanyl-L-threonine [extracellular space] <-> L-alanyl-L-threonine [periplasm]

64. L-alanyl-L-threonine transport via ABC system, periplasmatic
   L-alanyl-L-threonine [periplasm] + ATP [cytosol] + Water [cytosol] -> ADP [cytosol] + L-alanyl-L-threonine [cytosol] + proton [cytosol] + hydrogenphosphate [cytosol]

65. D-alanine diffusion extracellular to periplasm
   D-alanine [extracellular space] <-> D-alanine [periplasm]

66. D-Alanine Transport via Proton Symport, periplasmatic
   D-alanine [periplasm] + proton [periplasm] <-> D-alanine [cytosol] + proton [cytosol]

67. L-alanine diffusion extracellular to periplasm
   L-alanine [extracellular space] <-> L-alanine [periplasm]

68. Transport of Alanine via Pat4, periplasmatic
   L-alanine [periplasm] <-> L-alanine [cytosol]

69. L-alanine transport in via proton symport, periplasmatic
   L-alanine [periplasm] + proton [periplasm] -> L-alanine [cytosol] + proton [cytosol]

70. Allantoin diffusion extracellular to periplasm
   Allantoin [extracellular space] <-> Allantoin [periplasm]

71. Allatoin transport in via proton symport, periplasmatic
   Allantoin [periplasm] + proton [periplasm] <-> Allantoin [cytosol] + proton [cytosol]

72. 7-Amino Nitrozepam diffusion extracellular to periplasm
   7-Amino Nitrozepam [extracellular space] <-> 7-Amino Nitrozepam [periplasm]

73. Arabinotriose diffusion extracellular to periplasm
   Arabinotriose [extracellular space] <-> Arabinotriose [periplasm]

74. D-Arabinose diffusion extracellular to periplasm
   D-Arabinose [extracellular space] <-> D-Arabinose [periplasm]

75. D-Arabinose transport via proton symport, periplasmatic
   D-Arabinose [periplasm] + proton [periplasm] <-> D-Arabinose [cytosol] + proton [cytosol]

76. L-arabinose diffusion extracellular to periplasm
   L-arabinose [extracellular space] <-> L-arabinose [periplasm]

77. L-arabinose transport via ABC system, periplasmatic, EC 3.6.3.17
   L-arabinose [periplasm] + ATP [cytosol] + Water [cytosol] -> ADP [cytosol] + L-arabinose [cytosol] + proton [cytosol] + hydrogenphosphate [cytosol]

78. Arbutin diffusion extracellular to periplasm
   Arbutin [extracellular space] <-> Arbutin [periplasm]

79. arbutin transport via PEP:Pyr PTS, periplasmatic
   Arbutin [periplasm] + Phosphoenolpyruvate [cytosol] -> Arbutin 6-phosphate [cytosol] + Pyruvate [cytosol]

80. L-arginine diffusion extracellular to periplasm
   L-arginine [extracellular space] <-> L-arginine [periplasm]

81. Y+Lat2 Utilized Transport, periplasmatic
   L-arginine [periplasm] + Ornithine [cytosol] <-> L-arginine [cytosol] + Ornithine [periplasm]

82. ornithine transport via ABC system, periplasmatic, EC 3.6.3.21
   ATP [cytosol] + Water [cytosol] + Ornithine [periplasm] -> ADP [cytosol] + proton [cytosol] + Ornithine [cytosol] + hydrogenphosphate [cytosol]

83. orntithine reversible transport in via proton symport, periplasmatic
   proton [periplasm] + Ornithine [periplasm] <-> proton [cytosol] + Ornithine [cytosol]

84. putrescine/ornithine antiporter, periplasmatic
   Ornithine [cytosol] + Putrescine [periplasm] <-> Ornithine [periplasm] + Putrescine [cytosol]

85. Ornithine diffusion extracellular to periplasm
   Ornithine [extracellular space] <-> Ornithine [periplasm]

86. L-aspartate diffusion extracellular to periplasm
   L-aspartate [extracellular space] <-> L-aspartate [periplasm]

87. L-aspartate transport via ABC system, periplasmatic, EC 3.6.3.21
   L-aspartate [periplasm] + ATP [cytosol] + Water [cytosol] -> ADP [cytosol] + L-aspartate [cytosol] + proton [cytosol] + hydrogenphosphate [cytosol]

88. Aspartate transport via proton symport (2 H) irreversible, periplasmatic
   L-aspartate [periplasm] + 2 proton [periplasm] -> L-aspartate [cytosol] + 2 proton [cytosol]

89. L-asparate transport via proton symport (3 H), periplasmatic
   L-aspartate [periplasm] + 3 proton [periplasm] -> L-aspartate [cytosol] + 3 proton [cytosol]

90. (R)-3-hydroxybutyrate diffusion extracellular to periplasm
   (R)-3-hydroxybutyrate [extracellular space] <-> (R)-3-hydroxybutyrate [periplasm]

91. Transport of (R)-3-hydroxybutanoate [extraorganism-cytosol](passive), periplasmatic
   (R)-3-hydroxybutyrate [periplasm] <-> (R)-3-hydroxybutyrate [cytosol]

92. Benzamide transport via proton symport, periplasm
   Benzamide [periplasm] + proton [periplasm] <-> Benzamide [cytosol] + proton [cytosol]

93. beta-glucuronidase reaction product export Benzoate, periplasmatic
   benzoate [cytosol] -> benzoate [periplasm]

94. benzoate diffusion extracellular to periplasm
   benzoate [extracellular space] <-> benzoate [periplasm]

95. chenodeoxycholate diffusion extracellular to periplasm
   chenodeoxycholate [extracellular space] <-> chenodeoxycholate [periplasm]

96. calcium(2+) diffusion extracellular to periplasm, EC 3.6.3.8
   calcium(2+) [extracellular space] <-> calcium(2+) [periplasm]

97. Calcium transport via proton antiport, irreversible, periplasmatic
   calcium(2+) [periplasm] + proton [cytosol] -> calcium(2+) [cytosol] + proton [periplasm]

98. Cob(I)alamin diffusion extracellular to periplasm
   Cob(I)alamin [extracellular space] <-> Cob(I)alamin [periplasm]

99. Cob(1)alamin transport via ABC system, periplasmatic, EC 3.6.3.33
   ATP [cytosol] + Cob(I)alamin [periplasm] + Water [cytosol] -> ADP [cytosol] + Cob(I)alamin [cytosol] + proton [cytosol] + hydrogenphosphate [cytosol]

100. Cobalamin secretion, periplasmatic
   Cob(I)alamin [cytosol] -> Cob(I)alamin [periplasm]

101. Cob(II)alamin diffusion extracellular to periplasm
   Cob(II)alamin [extracellular space] <-> Cob(II)alamin [periplasm]

102. Cob(II)alamin transport via ABC system, periplasmatic
   ATP [cytosol] + Cob(II)alamin [periplasm] + Water [cytosol] -> ADP [cytosol] + Cob(II)alamin [cytosol] + proton [cytosol] + hydrogenphosphate [cytosol]

103. cadmium transport out via ABC system, periplasmatic
   ATP [cytosol] + Cadmium [cytosol] + Water [cytosol] -> ADP [cytosol] + Cadmium [periplasm] + proton [cytosol] + hydrogenphosphate [cytosol]

104. Cadmium diffusion extracellular to periplasm
   Cadmium [extracellular space] <-> Cadmium [periplasm]

105. L-cysteinylglycine diffusion extracellular to periplasm
   L-cysteinylglycine [extracellular space] <-> L-cysteinylglycine [periplasm]

106. L-cysteinylglycine transport via ABC system, periplasmatic
   ATP [cytosol] + L-cysteinylglycine [periplasm] + Water [cytosol] -> ADP [cytosol] + L-cysteinylglycine [cytosol] + proton [cytosol] + hydrogenphosphate [cytosol]

107. Chloramphenicol diffusion extracellular to periplasm
   Chloramphenicol [extracellular space] <-> Chloramphenicol [periplasm]

108. Cholate diffusion extracellular to periplasm
   Cholate [extracellular space] <-> Cholate [periplasm]

109. Citrate diffusion extracellular to periplasm
   Citrate [extracellular space] <-> Citrate [periplasm]

110. citrate transport in via proton symport, periplasmatic
   Citrate [periplasm] + proton [periplasm] -> Citrate [cytosol] + proton [cytosol]

111. Citrate transport via succinate antiport, periplasmatic
   Citrate [periplasm] + Succinate [cytosol] <-> Citrate [cytosol] + Succinate [periplasm]

112. succinate transport via proton symport (2 H), periplasmatic
   2 proton [periplasm] + Succinate [periplasm] -> 2 proton [cytosol] + Succinate [cytosol]

113. Succinate transport via diffusion, periplasmatic
   Succinate [cytosol] <-> Succinate [periplasm]

114. Succintate transport via proton symport (3 H), periplasmatic
   3 proton [periplasm] + Succinate [periplasm] -> 3 proton [cytosol] + Succinate [cytosol]

115. Succinate diffusion extracellular to periplasm
   Succinate [extracellular space] <-> Succinate [periplasm]

116. Chloride diffusion extracellular to periplasm
   Chloride [extracellular space] <-> Chloride [periplasm]

117. Major Facilitator(MFS) TCDB:2.A.1.14.6, periplasmatic
   Chloride [periplasm] <-> Chloride [cytosol]

118. carbon dioxide diffusion extracellular to periplasm
   Carbon dioxide [extracellular space] <-> Carbon dioxide [periplasm]

119. CO2 Transporter via Diffusion, periplasmatic
   Carbon dioxide [periplasm] <-> Carbon dioxide [cytosol]

120. Co2+ diffusion extracellular to periplasm
   Co2+ [extracellular space] <-> Co2+ [periplasm]

121. cobalt transport in/out via permease (no H+), periplasmatic
   Co2+ [cytosol] <-> Co2+ [periplasm]

122. L-Carnitine diffusion extracellular to periplasm
   L-Carnitine [extracellular space] <-> L-Carnitine [periplasm]

123. Carnitine/butyrobetaine antiporter, periplasmatic
   L-Carnitine [periplasm] + gamma-butyrobetaine [cytosol] <-> L-Carnitine [cytosol] + gamma-butyrobetaine [periplasm]

124. gamma-butyrobetaine diffusion extracellular to periplasm
   gamma-butyrobetaine [extracellular space] <-> gamma-butyrobetaine [periplasm]

125. cytosine diffusion extracellular to periplasm
   cytosine [extracellular space] <-> cytosine [periplasm]

126. cytosine transport in via proton symport, periplasmatic
   cytosine [periplasm] + proton [periplasm] -> cytosine [cytosol] + proton [cytosol]

127. crotonobetaine diffusion extracellular to periplasm
   crotonobetaine [extracellular space] <-> crotonobetaine [periplasm]

128. Crotonobetaine transport, periplasmatic
   crotonobetaine [cytosol] -> crotonobetaine [periplasm]

129. Cu2+ diffusion extracellular to periplasm
   Cu2+ [extracellular space] <-> Cu2+ [periplasm]

130. Copper transport via ABC system, periplasmatic
   ATP [cytosol] + Cu2+ [periplasm] + Water [cytosol] -> ADP [cytosol] + Cu2+ [cytosol] + proton [cytosol] + hydrogenphosphate [cytosol]

131. Copper export via ATPase, periplasmatic
   ATP [cytosol] + Cu2+ [cytosol] + Water [cytosol] -> ADP [cytosol] + Cu2+ [periplasm] + proton [cytosol] + hydrogenphosphate [cytosol]

132. L-cysteine diffusion extracellular to periplasm
   L-cysteine [extracellular space] <-> L-cysteine [periplasm]

133. L-cysteine reversible transport via proton symport, periplasmatic
   L-cysteine [periplasm] + proton [periplasm] <-> L-cysteine [cytosol] + proton [cytosol]

134. Cytidine diffusion extracellular to periplasm
   Cytidine [extracellular space] <-> Cytidine [periplasm]

135. Cytidine Transport in via Proton Symport, Reversible, periplasmatic
   Cytidine [periplasm] + proton [periplasm] <-> Cytidine [cytosol] + proton [cytosol]

136. Clonazepam diffusion extracellular to periplasm
   Clonazepam [extracellular space] <-> Clonazepam [periplasm]

137. 2-deoxyadenosine diffusion extracellular to periplasm
   2-deoxyadenosine [extracellular space] <-> 2-deoxyadenosine [periplasm]

138. deoxyadenosine transport in via proton symport reversible, periplasmatic
   2-deoxyadenosine [periplasm] + proton [periplasm] <-> 2-deoxyadenosine [cytosol] + proton [cytosol]

139. deoxycholic acid diffusion extracellular to periplasm
   deoxycholic acid [extracellular space] <-> deoxycholic acid [periplasm]

140. Deoxycytidine diffusion extracellular to periplasm
   Deoxycytidine [extracellular space] <-> Deoxycytidine [periplasm]

141. deoxycytidine transport in via proton symport reversible, periplasmatic
   Deoxycytidine [periplasm] + proton [periplasm] <-> Deoxycytidine [cytosol] + proton [cytosol]

142. Gemcitabine diffusion extracellular to periplasm
   Gemcitabine [extracellular space] <-> Gemcitabine [periplasm]

143. Cytidine Deaminase (Gemcitabine), periplasmatic
   Gemcitabine + Water + proton -> 2,2-Difluorodeoxyuridine + Ammonium  (periplasm)

144. 2,2-Difluorodeoxyuridine diffusion extracellular to periplasm
   2,2-Difluorodeoxyuridine [extracellular space] <-> 2,2-Difluorodeoxyuridine [periplasm]

145. glycochenodeoxycholate diffusion extracellular to periplasm
   glycochenodeoxycholate [extracellular space] <-> glycochenodeoxycholate [periplasm]

146. Deoxyguanosine diffusion extracellular to periplasm
   Deoxyguanosine [extracellular space] <-> Deoxyguanosine [periplasm]

147. deoxyguanosine transport in via proton symport, periplasmatic
   Deoxyguanosine [periplasm] + proton [periplasm] -> Deoxyguanosine [cytosol] + proton [cytosol]

148. 5,6-Dihydro-5-fluorouracil diffusion extracellular to periplasm
   5,6-Dihydro-5-fluorouracil [extracellular space] <-> 5,6-Dihydro-5-fluorouracil [periplasm]

149. 5,6-Dihydro 5-Fluoro Uracil Transport via Faciliated Diffusion, periplasmatic
   5,6-Dihydro-5-fluorouracil [periplasm] <-> 5,6-Dihydro-5-fluorouracil [cytosol]

150. Deoxyinosine diffusion extracellular to periplasm
   Deoxyinosine [extracellular space] <-> Deoxyinosine [periplasm]

151. deoxyinosine transport in via proton symport, periplasmatic
   Deoxyinosine [periplasm] + proton [periplasm] -> Deoxyinosine [cytosol] + proton [cytosol]

152. Dimethyl sulfoxide diffusion extracellular to periplasm
   Dimethyl sulfoxide [extracellular space] <-> Dimethyl sulfoxide [periplasm]

153. Dimethyl sulfide diffusion extracellular to periplasm
   Dimethyl sulfide [extracellular space] <-> Dimethyl sulfide [periplasm]

154. 2-deoxy-D-ribose diffusion extracellular to periplasm
   2-deoxy-D-ribose [extracellular space] <-> 2-deoxy-D-ribose [periplasm]

155. Deoxyribose transport via ABC system, periplasmatic
   ATP [cytosol] + 2-deoxy-D-ribose [periplasm] + Water [cytosol] -> ADP [cytosol] + 2-deoxy-D-ribose [cytosol] + proton [cytosol] + hydrogenphosphate [cytosol]

156. Deoxyuridine diffusion extracellular to periplasm
   Deoxyuridine [extracellular space] <-> Deoxyuridine [periplasm]

157. deoxyuridine transport in via proton symport, periplasmatic
   Deoxyuridine [periplasm] + proton [periplasm] -> Deoxyuridine [cytosol] + proton [cytosol]

158. etha[c] diffusion extracellular to periplasm
   Ethanolamine [extracellular space] <-> Ethanolamine [periplasm]

159. Ethanolamine transport in via proton symport, periplasmatic
   Ethanolamine [periplasm] + proton [periplasm] -> Ethanolamine [cytosol] + proton [cytosol]

160. ethanol diffusion extracellular to periplasm
   Ethanol [extracellular space] <-> Ethanol [periplasm]

161. ethanol reversible transport via proton symport, periplasmatic
   Ethanol [periplasm] + proton [periplasm] <-> Ethanol [cytosol] + proton [cytosol]

162. 5-Fluorocytosine diffusion extracellular to periplasm
   5-Fluorocytosine [extracellular space] <-> 5-Fluorocytosine [periplasm]

163. 5-fluorocytosine transport via Faciliated Diffusion, periplasmatic
   5-Fluorocytosine [periplasm] <-> 5-Fluorocytosine [cytosol]

164. Fe2+ diffusion extracellular to periplasm
   Fe2+ [extracellular space] <-> Fe2+ [periplasm]

165. iron (II) transport via ABC system, periplasmatic
   ATP [cytosol] + Fe2+ [periplasm] + Water [cytosol] -> ADP [cytosol] + Fe2+ [cytosol] + proton [cytosol] + hydrogenphosphate [cytosol]

166. Fe3+ diffusion extracellular to periplasm
   Fe3+ [extracellular space] <-> Fe3+ [periplasm]

167. iron (III) transport via ABC system, periplasmatic, EC 3.6.3.30
   ATP [cytosol] + Fe3+ [periplasm] + Water [cytosol] -> ADP [cytosol] + Fe3+ [cytosol] + proton [cytosol] + hydrogenphosphate [cytosol]

168. Ferrichrome diffusion extracellular to periplasm
   Ferrichrome [extracellular space] <-> Ferrichrome [periplasm]

169. Ferrichrome transport via ABC module, periplasmatic, EC 3.6.3.34
   ATP [cytosol] + Ferrichrome [periplasm] + Water [cytosol] -> ADP [cytosol] + Ferrichrome [cytosol] + proton [cytosol] + hydrogenphosphate [cytosol]

170. Formate diffusion extracellular to periplasm
   Formate [extracellular space] <-> Formate [periplasm]

171. formate transport in via proton symport, periplasmatic
   Formate [periplasm] + proton [periplasm] <-> Formate [cytosol] + proton [cytosol]

172. D-Fructose diffusion extracellular to periplasm
   D-Fructose [extracellular space] <-> D-Fructose [periplasm]

173. D-fructose transport via PEP:Pyr PTS, periplasmatic
   D-Fructose [periplasm] + Phosphoenolpyruvate [cytosol] -> D-Fructose 1-phosphate [cytosol] + Pyruvate [cytosol]

174. L-Fucose 1-phosphate diffusion extracellular to periplasm
   L-Fucose 1-phosphate [extracellular space] <-> L-Fucose 1-phosphate [periplasm]

175. Fucose 1-phosphate transport via phosphate antiport, periplasmatic
   L-Fucose 1-phosphate [periplasm] + 2 hydrogenphosphate [cytosol] <-> L-Fucose 1-phosphate [cytosol] + 2 hydrogenphosphate [periplasm]

176. L-fucose diffusion extracellular to periplasm
   L-fucose [extracellular space] <-> L-fucose [periplasm]

177. L-fucose transport via proton symport (2 per proton), periplasmatic
   2 L-fucose [periplasm] + proton [periplasm] <-> 2 L-fucose [cytosol] + proton [cytosol]

178. Fumarate diffusion extracellular to periplasm
   Fumarate [extracellular space] <-> Fumarate [periplasm]

179. Fumarate transport via proton symport (2 H), periplasmatic
   Fumarate [periplasm] + 2 proton [periplasm] -> Fumarate [cytosol] + 2 proton [cytosol]

180. fumarate reversible transport via symport, periplasmatic
   Fumarate [periplasm] + proton [periplasm] <-> Fumarate [cytosol] + proton [cytosol]

181. D-Glucose 6-phosphate diffusion extracellular to periplasm
   D-Glucose 6-phosphate [extracellular space] <-> D-Glucose 6-phosphate [periplasm]

182. Glucose-6-phosphate transport via phosphate antiport, periplasmatic
   D-Glucose 6-phosphate [periplasm] + 2 hydrogenphosphate [cytosol] -> D-Glucose 6-phosphate [cytosol] + 2 hydrogenphosphate [periplasm]

183. D-Galactonate diffusion extracellular to periplasm
   D-Galactonate [extracellular space] <-> D-Galactonate [periplasm]

184. D-galactonate transport via proton symport, reversible, periplasmatic
   D-Galactonate [periplasm] + proton [periplasm] <-> D-Galactonate [cytosol] + proton [cytosol]

185. D-Galactarate diffusion extracellular to periplasm
   D-Galactarate [extracellular space] <-> D-Galactarate [periplasm]

186. galactarate transport in via proton symport, periplasmatic
   D-Galactarate [periplasm] + proton [periplasm] <-> D-Galactarate [cytosol] + proton [cytosol]

187. galactitol diffusion extracellular to periplasm
   galactitol [extracellular space] <-> galactitol [periplasm]

188. Galactitol transport via PEP:Pyr PTS, periplasmatic
   galactitol [periplasm] + Phosphoenolpyruvate [cytosol] -> Galactitol 1-phosphate [cytosol] + Pyruvate [cytosol]

189. galacturonate transport in via proton symport, periplasmatic
   D-Galacturonate [cytosol] + proton [cytosol] <-> D-Galacturonate [periplasm] + proton [periplasm]

190. D-Galacturonate diffusion extracellular to periplasm
   D-Galacturonate [extracellular space] <-> D-Galacturonate [periplasm]

191. D-Galactose diffusion extracellular to periplasm
   D-Galactose [extracellular space] <-> D-Galactose [periplasm]

192. D-galactose transport via ABC system, periplasmatic, EC 3.6.3.17
   ATP [cytosol] + D-Galactose [periplasm] + Water [cytosol] -> ADP [cytosol] + D-Galactose [cytosol] + proton [cytosol] + hydrogenphosphate [cytosol]

193. D-Galactose Transport via Proton Symport, periplasmatic
   D-Galactose [periplasm] + 2 proton [periplasm] <-> D-Galactose [cytosol] + 2 proton [cytosol]

194. D-Glucosamine diffusion extracellular to periplasm
   D-Glucosamine [extracellular space] <-> D-Glucosamine [periplasm]

195. D-glucosamine transport via PEP:Pyr PTS, periplasmatic
   D-Glucosamine [periplasm] + Phosphoenolpyruvate [cytosol] -> D-Glucosamine 6-phosphate [cytosol] + Pyruvate [cytosol]

196. glucosamine transport (proton symport), periplasmatic
   D-Glucosamine [periplasm] + proton [periplasm] <-> D-Glucosamine [cytosol] + proton [cytosol]

197. gamma-butyrobetaine transport, periplasmatic
   gamma-butyrobetaine [cytosol] -> gamma-butyrobetaine [periplasm]

198. glycolaldehyde diffusion extracellular to periplasm
   glycolaldehyde [extracellular space] <-> glycolaldehyde [periplasm]

199. Glycoaldehydye reversible transport, periplasmatic
   glycolaldehyde [periplasm] <-> glycolaldehyde [cytosol]

200. Glycocholate diffusion extracellular to periplasm
   glycocholate [extracellular space] <-> glycocholate [periplasm]

201. D-gluconate diffusion extracellular to periplasm
   D-gluconate [extracellular space] <-> D-gluconate [periplasm]

202. D-gluconate transport via proton symport, reversible, periplasmatic
   D-gluconate [periplasm] + proton [periplasm] <-> D-gluconate [cytosol] + proton [cytosol]

203. D-glucarate(2-) diffusion extracellular to periplasm
   D-glucarate(2-) [extracellular space] <-> D-glucarate(2-) [periplasm]

204. glucarate transport in via proton symport, periplasmatic
   D-glucarate(2-) [periplasm] + proton [periplasm] <-> D-glucarate(2-) [cytosol] + proton [cytosol]

205. D-glucuronate diffusion extracellular to periplasm
   D-glucuronate [extracellular space] <-> D-glucuronate [periplasm]

206. glucuronate transport in via proton symport, periplasmatic
   D-glucuronate [periplasm] + proton [periplasm] <-> D-glucuronate [cytosol] + proton [cytosol]

207. D-glucose diffusion extracellular to periplasm
   D-glucose [extracellular space] <-> D-glucose [periplasm]

208. D-glucose transport via ABC system, periplasmatic, EC 3.6.3.17
   ATP [cytosol] + D-glucose [periplasm] + Water [cytosol] -> ADP [cytosol] + D-glucose [cytosol] + proton [cytosol] + hydrogenphosphate [cytosol]

209. D-glucose transport via PEP:Pyr PTS, periplasmatic
   D-glucose [periplasm] + Phosphoenolpyruvate [cytosol] -> D-Glucose 6-phosphate [cytosol] + Pyruvate [cytosol]

210. D-glucose transport in via proton symport, periplasmatic
   D-glucose [periplasm] + proton [periplasm] -> D-glucose [cytosol] + proton [cytosol]

211. L-glutamine diffusion extracellular to periplasm
   L-glutamine [extracellular space] <-> L-glutamine [periplasm]

212. L-glutamine transport via ABC system, periplasmatic, EC 3.6.3.21
   ATP [cytosol] + L-glutamine [periplasm] + Water [cytosol] -> ADP [cytosol] + L-glutamine [cytosol] + proton [cytosol] + hydrogenphosphate [cytosol]

213. L-glutamate diffusion extracellular to periplasm
   L-glutamate [extracellular space] <-> L-glutamate [periplasm]

214. L-glutamate transport via ABC system, periplasmatic, EC 3.6.3.21
   ATP [cytosol] + L-glutamate [periplasm] + Water [cytosol] -> ADP [cytosol] + L-glutamate [cytosol] + proton [cytosol] + hydrogenphosphate [cytosol]

215. L-glutamate transport via proton symport, reversible, periplasmatic
   L-glutamate [periplasm] + proton [periplasm] <-> L-glutamate [cytosol] + proton [cytosol]

216. Major Facilitator (Mfs) Tcdb:2.A.18.6.3, periplasmatic
   L-glutamate [periplasm] + Sodium [periplasm] -> L-glutamate [cytosol] + Sodium [cytosol]

217. Glycyl-L-asparagine diffusion extracellular to periplasm
   Glycyl-L-asparagine [extracellular space] <-> Glycyl-L-asparagine [periplasm]

218. Glycyl-L-asparagine transport via ABC system, periplasmatic
   ATP [cytosol] + Glycyl-L-asparagine [periplasm] + Water [cytosol] -> ADP [cytosol] + Glycyl-L-asparagine [cytosol] + proton [cytosol] + hydrogenphosphate [cytosol]

219. Glycyl-L-aspartate diffusion extracellular to periplasm
   Glycyl-L-aspartate [extracellular space] <-> Glycyl-L-aspartate [periplasm]